One subsystem of Gut microbiome atlas model msp_0036, a genome-scale metabolic model of Bacteroides eggerthii (metagenomic species pangenome msp_0036): 17 reactions.
The model file names no subsystems; reactions are grouped by the subsystem or pathway that their identifiers have in BiGG, VMH, KEGG or MetaCyc, so a group may be only a fragment of its pathway.

1. 2-Dehydro-3-deoxy-D-octonate-8-phosphate, EC 2.5.1.55, 4.1.2.16
   H2O + Phosphoenolpyruvate + D-Arabinose5-phosphate -> Phosphate + H+ + 3-Deoxy-D-manno-octulosonate8-phosphate  (cytosol)

2. 3-Deoxy-D-manno-octulosonate-8-phosphate 8-phosphohydrolase, EC 3.1.3.45
   H2O + 3-Deoxy-D-manno-octulosonate8-phosphate -> Phosphate + H+ + KDO  (cytosol)

3. CTP:3-deoxy-D-manno-octulosonate cytidylyltransferase, EC 2.7.7.38
   CTP + KDO -> PPi + CMP-KDO  (cytosol)

4. 3-deoxy-D-manno-octulosonic acid transferase, EC 2.-.-.-
   CMP-KDO + Lipid IV(A) <-> CMP + KDO-lipid IV(A)  (cytosol)

5. 3-deoxy-D-manno-octulosonic acid transferase, EC 2.-.-.-
   CMP-KDO + KDO-lipid IV(A) <-> CMP + kdo2-lipid iva  (cytosol)

6. Endotoxin Synthesis (lauroyl transferase), EC 2.3.1.-
   kdo2-lipid iva + Dodecanoyl-ACP -> Lauroyl-KDO2-lipid IV(A) + ACP  (cytosol)

7. sedoheptulose 7-phosphate isomerase, EC 5.-.-.-
   Sedoheptulose7-phosphate <-> D-Glycero-D-manno-heptose7-phosphate  (cytosol)

8. D-glycero-D-manno-heptose 7-phosphate kinase, EC 2.7.-.-, 2.7.1.-
   ATP + D-Glycero-D-manno-heptose7-phosphate -> ADP + D-Glycero-D-manno-heptose1-7-bisphosphate  (cytosol)

9. D-glycero-D-manno-heptose 1,7-bisphosphate phosphatase, EC 3.1.-.-
   H2O + D-Glycero-D-manno-heptose1-7-bisphosphate -> Phosphate + H+ + D-Glycero-D-manno-heptose1-phosphate  (cytosol)

10. D-glycero-D-manno-hepose 1-phosphate adenyltransferase, EC 2.7.-.-, 2.7.7.-
   ATP + D-Glycero-D-manno-heptose1-phosphate <-> PPi + ADP-D-glycero-D-manno-heptose  (cytosol)

11. ADP-D-glycero-D-manno-heptose 6-epimerase, EC 5.1.3.20
   ADP-D-glycero-D-manno-heptose <-> ADP-L-glycero-D-manno-heptose  (cytosol)

12. (R)-3-Hydroxytetradecanoly-[acyl-carrier-protein]:UDP-N-acetyl-, EC 2.3.1.129
   UDP-N-acetylglucosamine + HMA -> UDP-3-O-(beta-hydroxymyristoyl)-N-acetylglucosamine + ACP  (cytosol)

13. UDP-3-O-acetylglucosamine deacetylase, EC 3.5.1.-
   H2O + UDP-3-O-(beta-hydroxymyristoyl)-N-acetylglucosamine -> Acetate + UDP-3-O-(beta-hydroxymyristoyl)-D-glucosamine  (cytosol)

14. UDP-3-O-(3-hydroxymyristoyl)glucosamine acyltransferase, EC 2.3.1.-
   UDP-3-O-(beta-hydroxymyristoyl)-D-glucosamine + HMA -> H+ + UDP-2,3-bis(3-hydroxytetradecanoyl)glucosamine + ACP  (cytosol)

15. UDP-2,3-bis(3-hydroxytetradecanoyl)glucosamine diphosphatase, EC 3.6.1.-
   H2O + UDP-2,3-bis(3-hydroxytetradecanoyl)glucosamine -> UMP + Lipid X  (cytosol)

16. UDP-2,3-bis(3-hydroxytetradecanoyl)-beta-D-glucosamine:2,3-bis-(3-, EC 2.4.1.182
   UDP-2,3-bis(3-hydroxytetradecanoyl)glucosamine + Lipid X <-> UDP + Lipid A disaccharide  (cytosol)

17. ATP:2,3,2',3'-tetrakis(3-hydroxytetradecanoyl)-D-glucosaminyl-beta-, EC 2.7.1.130
   ATP + Lipid A disaccharide -> ADP + Lipid IV(A)  (cytosol)

Subsystem: Lipopolysaccharide biosynthesis